One subsystem of GCA_000026225.1 (dienerlab/2026_strain_course), a genome-scale metabolic model of an organism or community that the file does not name: 4 reactions and 4 genes.

- CoA + GTP + Succinate -> Phosphate + GDP + Succinyl-CoA in the cytosol. Succinate:CoA ligase (GDP-forming) (EC 6.2.1.4), encoded by (CU928158_2_2266 or CU928158_2_3925) and (CU928158_2_2267 or CU928158_2_3924).
- CoA + Succinate + ITP -> Phosphate + Succinyl-CoA + IDP in the cytosol. Succinate:CoA ligase (IDP-forming) (EC 6.2.1.4), encoded by (CU928158_2_2266 or CU928158_2_3925) and (CU928158_2_2267 or CU928158_2_3924).
- H+ + CoA + ITP + Itaconate <-> Phosphate + IDP + Itaconyl-CoA in the cytosol. Itaconate:CoA ligase (IDP-forming) (EC 6.2.1.4), encoded by (CU928158_2_2266 or CU928158_2_3925) and (CU928158_2_2267 or CU928158_2_3924).
- H+ + CoA + GTP + Itaconate <-> Phosphate + GDP + Itaconyl-CoA in the cytosol. Itaconate:CoA ligase (GDP-forming) (EC 6.2.1.4), encoded by (CU928158_2_2266 or CU928158_2_3925) and (CU928158_2_2267 or CU928158_2_3924).

Subsystem: itaconate degradation